Generated by homology with MetaCyc database (JunGeng/Microbiota-D3): superpathway of 5-aminoimidazole ribonucleotide biosynthesis
Organism: an organism or community that the file does not name
3 reactions and 5 genes.

reaction | equation | compartment | EC | gene rule | PMID
phosphoribosylaminemdashglycine ligase;phosphoribosylglycinamidine synthetase;phosphoribosylglycinamide ligase | 5-phospho-beta-D-ribosylamine + ATP + glycine => N1-(5-phospho-beta-D-ribosyl)glycinamide + ADP + H+ + phosphate | system | 6.3.4.13 | WP_002575279.1 or WP_002575280.1 | -
phosphoribosylformylglycinamidine cyclo-ligase;phosphoribosylformylglycinamide cyclo-ligase;phosphoribosylaminoimidazole synthetase | 2-(formamido)-N1-(5-phospho-beta-D-ribosyl)acetamidine + ATP => 5-amino-1-(5-phospho-beta-D-ribosyl)imidazole + ADP + H+ + phosphate | system | 6.3.3.1 | WP_002575280.1 or WP_038280761.1 | -
amidophosphoribosyltransferase;phosphoribosylpyrophosphate amidotransferase | 5-phospho-beta-D-ribosylamine + L-glutamate + diphosphate <=> L-glutamine + 5-phospho-alpha-D-ribose 1-diphosphate + H2O | system | 2.4.2.14 | WP_002574394.1 or WP_002574467.1 | -

Genes: WP_002575279.1, WP_002575280.1, WP_038280761.1, WP_002574394.1, WP_002574467.1